Mergem of draft translated to metanetx (mergem v1.1.0) (natJimenez/eukaryo_methods): Transport (part 10 of 19)
Organism: an organism or community that the file does not name
2064 reactions and 381 genes.
The model file names no subsystems; reactions are grouped by the subsystem or pathway that their identifiers have in BiGG, VMH, KEGG or MetaCyc, so a group may be only a fragment of its pathway.

reaction | equation | compartment | EC | gene rule | PMID
MNXR99710: Fumarate:thiosulfate antiport, mitochondrial | Fumarate [cytosol] + Thiosulfate [mitochondrion] ⇌ Fumarate [mitochondrion] + Thiosulfate [cytosol] | several | - | gp___ONE____ZERO____ZERO____SEVEN____SIX____SIX____ONE____NINE____TWO__ | -
TSULt4: Thiosulfate transport via sodium symport | 3 Sodium [extracellular] + Thiosulfate [extracellular] ⇌ 3 Sodium [cytosol] + Thiosulfate [cytosol] | several | - | gp___ONE____ZERO____ZERO____SEVEN____FIVE____SEVEN____NINE____EIGHT____THREE__ | -
MNXR99716: Fumarate transport, mitochondrial | Fumarate [cytosol] + Phosphate [mitochondrion] ⇌ Fumarate [mitochondrion] + Phosphate [cytosol] | several | - | gp___ONE____ZERO____ZERO____SEVEN____SIX____SIX____ONE____NINE____TWO__ | -
MNXR104633: Succinate fumarate transport  mitochondrial | Fumarate [mitochondrion] + Succinate [cytosol] ⇌ Fumarate [cytosol] + Succinate [mitochondrion] | several | - | gp___ONE____ZERO____ZERO____SEVEN____SIX____SIX____ONE____NINE____TWO__ | -
MNXR104626: Succinate transport  mitochondrial | Phosphate [mitochondrion] + Succinate [cytosol] ⇌ Phosphate [cytosol] + Succinate [mitochondrion] | several | - | gp___ONE____ZERO____ZERO____SEVEN____SIX____SIX____ONE____NINE____TWO__ | -
MNXR105395: Mitochondrial Carrier (MC) TCDB:2.A.29.2.2 | Sulfate [mitochondrion] + Succinate [cytosol] ⇌ Sulfate [cytosol] + Succinate [mitochondrion] | several | - | gp___ONE____ZERO____ZERO____SEVEN____SIX____SIX____ONE____NINE____TWO__ | -
MNXR105396: Mitochondrial Carrier (MC) TCDB:2.A.29.2.2 | Sulfite [mitochondrion] + Succinate [cytosol] ⇌ Sulfite [cytosol] + Succinate [mitochondrion] | several | - | gp___ONE____ZERO____ZERO____SEVEN____SIX____SIX____ONE____NINE____TWO__ | -
MNXR105399: Mitochondrial Carrier (MC) TCDB:2.A.29.2.2 | Malonate; propanedioate [cytosol] + Sulfite [mitochondrion] ⇌ Malonate; propanedioate [mitochondrion] + Sulfite [cytosol] | several | - | gp___ONE____ZERO____ZERO____SEVEN____SIX____SIX____ONE____NINE____TWO__ | -
MNXR105397: Mitochondrial Carrier (MC) TCDB:2.A.29.2.2 | Malonate; propanedioate [cytosol] + Phosphate [mitochondrion] ⇌ Malonate; propanedioate [mitochondrion] + Phosphate [cytosol] | several | - | gp___ONE____ZERO____ZERO____SEVEN____SIX____SIX____ONE____NINE____TWO__ | -
MNXR105398: Mitochondrial Carrier (MC) TCDB:2.A.29.2.2 | Malonate; propanedioate [cytosol] + Sulfate [mitochondrion] ⇌ Malonate; propanedioate [mitochondrion] + Sulfate [cytosol] | several | - | gp___ONE____ZERO____ZERO____SEVEN____SIX____SIX____ONE____NINE____TWO__ | -
SO4t4: Sulfate transport via sodium symport | 2 Sodium [extracellular] + Sulfate [extracellular] ⇌ 2 Sodium [cytosol] + Sulfate [cytosol] | several | - | gp___ONE____ZERO____ZERO____SEVEN____SEVEN____ONE____TWO____EIGHT____FOUR__ or gp___ONE____ZERO____ZERO____SEVEN____FIVE____SEVEN____NINE____EIGHT____THREE__ | -
MNXR106256: Mitochondrial Carrier (MC) TCDB:2.A.29.7.2 | Isocitrate [mitochondrion] + Succinate [cytosol] ⇌ Isocitrate [cytosol] + Succinate [mitochondrion] | several | - | gp___ONE____ZERO____ZERO____SEVEN____FIVE____ONE____FOUR____FOUR____TWO__ | -
MNXR106263: Mitochondrial Carrier (MC) TCDB:2.A.29.7.2 | Succinate [mitochondrion] + Citrate [cytosol] + H+ [cytosol] → Succinate [cytosol] + Citrate [mitochondrion] + H+ [mitochondrion] | several | - | gp___ONE____ZERO____ZERO____SEVEN____FIVE____ONE____FOUR____FOUR____TWO__ | -
MNXR106266: Mitochondrial Carrier (MC) TCDB:2.A.29.7.2 | Isocitrate [cytosol] + H+ [cytosol] + Succinate [mitochondrion] → Isocitrate [mitochondrion] + H+ [mitochondrion] + Succinate [cytosol] | several | - | gp___ONE____ZERO____ZERO____SEVEN____FIVE____ONE____FOUR____FOUR____TWO__ | -
MNXR106257: Mitochondrial Carrier (MC) TCDB:2.A.29.7.2 | Isocitrate [mitochondrion] + Oxalate [cytosol] ⇌ Isocitrate [cytosol] + Oxalate [mitochondrion] | several | - | gp___ONE____ZERO____ZERO____SEVEN____FIVE____ONE____FOUR____FOUR____TWO__ | -
MNXR106261: Mitochondrial Carrier (MC) TCDB:2.A.29.7.2 | Cis-aconitate(3-); (1Z)-prop-1-ene-1,2,3-tricarboxylat [mitochondrion] + Oxalate [cytosol] ⇌ Cis-aconitate(3-); (1Z)-prop-1-ene-1,2,3-tricarboxylat [cytosol] + Oxalate [mitochondrion] | several | - | gp___ONE____ZERO____ZERO____SEVEN____FIVE____ONE____FOUR____FOUR____TWO__ | -
MNXR106269: Mitochondrial Carrier (MC) TCDB:2.A.29.7.2 | 2-Oxoglutarate [mitochondrion] + Cis-aconitate(3-); (1Z)-prop-1-ene-1,2,3-tricarboxylat [cytosol] + H+ [cytosol] → 2-Oxoglutarate [cytosol] + Cis-aconitate(3-); (1Z)-prop-1-ene-1,2,3-tricarboxylat [mitochondrion] + H+ [mitochondrion] | several | - | gp___ONE____ZERO____ZERO____SEVEN____FIVE____ONE____FOUR____FOUR____TWO__ | -
MNXR106274: Mitochondrial Carrier (MC) TCDB:2.A.29.7.2 | Cis-aconitate(3-); (1Z)-prop-1-ene-1,2,3-tricarboxylat [mitochondrion] + Phosphoenolpyruvate [cytosol] → Cis-aconitate(3-); (1Z)-prop-1-ene-1,2,3-tricarboxylat [cytosol] + Phosphoenolpyruvate [mitochondrion] | several | - | gp___ONE____ZERO____ZERO____SEVEN____FIVE____ONE____FOUR____FOUR____TWO__ | -
MNXR106270: Mitochondrial Carrier (MC) TCDB:2.A.29.7.2 | Cis-aconitate(3-); (1Z)-prop-1-ene-1,2,3-tricarboxylat [cytosol] + Succinate [mitochondrion] + H+ [cytosol] → Cis-aconitate(3-); (1Z)-prop-1-ene-1,2,3-tricarboxylat [mitochondrion] + Succinate [cytosol] + H+ [mitochondrion] | several | - | gp___ONE____ZERO____ZERO____SEVEN____FIVE____ONE____FOUR____FOUR____TWO__ | -
MNXR106271: Mitochondrial Carrier (MC) TCDB:2.A.29.7.2 | H+ [cytosol] + Cis-aconitate(3-); (1Z)-prop-1-ene-1,2,3-tricarboxylat [cytosol] + L-Malate [mitochondrion] → H+ [mitochondrion] + Cis-aconitate(3-); (1Z)-prop-1-ene-1,2,3-tricarboxylat [mitochondrion] + L-Malate [cytosol] | several | - | gp___ONE____ZERO____ZERO____SEVEN____FIVE____ONE____FOUR____FOUR____TWO__ | -
MNXR106272: Mitochondrial Carrier (MC) TCDB:2.A.29.7.2 | Cis-aconitate(3-); (1Z)-prop-1-ene-1,2,3-tricarboxylat [cytosol] + H+ [cytosol] + Oxalate [mitochondrion] → Cis-aconitate(3-); (1Z)-prop-1-ene-1,2,3-tricarboxylat [mitochondrion] + H+ [mitochondrion] + Oxalate [cytosol] | several | - | gp___ONE____ZERO____ZERO____SEVEN____FIVE____ONE____FOUR____FOUR____TWO__ | -
MNXR106293: Mitochondrial Carrier (MC) TCDB:2.A.29.2.7 | Oxalate [cytosol] + Phosphate [mitochondrion] ⇌ Oxalate [mitochondrion] + Phosphate [cytosol] | several | - | gp___ONE____ZERO____ZERO____SEVEN____SIX____SIX____ONE____NINE____TWO__ | -
MNXR106264: Mitochondrial Carrier (MC) TCDB:2.A.29.7.2 | Citrate [cytosol] + H+ [cytosol] + Oxalate [mitochondrion] → Citrate [mitochondrion] + H+ [mitochondrion] + Oxalate [cytosol] | several | - | gp___ONE____ZERO____ZERO____SEVEN____FIVE____ONE____FOUR____FOUR____TWO__ | -
MNXR106268: Mitochondrial Carrier (MC) TCDB:2.A.29.7.2 | H+ [cytosol] + Isocitrate [cytosol] + Oxalate [mitochondrion] → Isocitrate [mitochondrion] + H+ [mitochondrion] + Oxalate [cytosol] | several | - | gp___ONE____ZERO____ZERO____SEVEN____FIVE____ONE____FOUR____FOUR____TWO__ | -
MNXR106273: Mitochondrial Carrier (MC) TCDB:2.A.29.7.2 | Isocitrate [mitochondrion] + Phosphoenolpyruvate [cytosol] → Isocitrate [cytosol] + Phosphoenolpyruvate [mitochondrion] | several | - | gp___ONE____ZERO____ZERO____SEVEN____FIVE____ONE____FOUR____FOUR____TWO__ | -
MNXR106265: Mitochondrial Carrier (MC) TCDB:2.A.29.7.2 | Isocitrate [cytosol] + 2-Oxoglutarate [mitochondrion] + H+ [cytosol] → Isocitrate [mitochondrion] + 2-Oxoglutarate [cytosol] + H+ [mitochondrion] | several | - | gp___ONE____ZERO____ZERO____SEVEN____FIVE____ONE____FOUR____FOUR____TWO__ | -
MNXR105995: Major Facilitator(MFS) TCDB:2.A.1.13.1 | 2-Oxoglutarate [cytosol] + Pyruvate [extracellular] ⇌ 2-Oxoglutarate [extracellular] + Pyruvate [cytosol] | several | - | gp___ONE____ZERO____ZERO____SEVEN____SEVEN____FIVE____ZERO____ZERO____FOUR__ | -
MNXR106003: Major Facilitator(MFS) TCDB:2.A.1.13.1 | Acetate [cytosol] + 2-Oxoglutarate [extracellular] ⇌ Acetate [extracellular] + 2-Oxoglutarate [cytosol] | several | - | gp___ONE____ZERO____ZERO____SEVEN____SEVEN____FIVE____ZERO____ZERO____FOUR__ | -
MNXR106004: Major Facilitator(MFS) TCDB:2.A.1.13.1 | 2-Oxoglutarate [extracellular] + Formate [cytosol] ⇌ 2-Oxoglutarate [cytosol] + Formate [extracellular] | several | - | gp___ONE____ZERO____ZERO____SEVEN____SEVEN____FIVE____ZERO____ZERO____FOUR__ | -
MNXR106005: Major Facilitator(MFS) TCDB:2.A.1.13.1 | 2-Oxoglutarate [extracellular] + Propionate (n-C3:0) [cytosol] ⇌ Propionate (n-C3:0) [extracellular] + 2-Oxoglutarate [cytosol] | several | - | gp___ONE____ZERO____ZERO____SEVEN____SEVEN____FIVE____ZERO____ZERO____FOUR__ | -
MNXR106006: Major Facilitator(MFS) TCDB:2.A.1.13.1 | 2-Oxoglutarate [extracellular] + Acetoacetate [cytosol] ⇌ 2-Oxoglutarate [cytosol] + Acetoacetate [extracellular] | several | - | gp___ONE____ZERO____ZERO____SEVEN____SEVEN____FIVE____ZERO____ZERO____FOUR__ | -
MNXR106007: Major Facilitator(MFS) TCDB:2.A.1.13.1 | 2-Oxoglutarate [extracellular] + L-Lactate [cytosol] ⇌ 2-Oxoglutarate [cytosol] + L-Lactate [extracellular] | several | - | gp___ONE____ZERO____ZERO____SEVEN____SEVEN____FIVE____ZERO____ZERO____FOUR__ | -
MNXR105985: Major Facilitator(MFS) TCDB:2.A.1.13.1 | Acetoacetate [cytosol] + L-Lactate [extracellular] ⇌ Acetoacetate [extracellular] + L-Lactate [cytosol] | several | - | gp___ONE____ZERO____ZERO____SEVEN____SEVEN____FIVE____ZERO____ZERO____FOUR__ | -
L: L-lactate transport via diffusion (cytosol to mitochondria) | L-Lactate [cytosol] → L-Lactate [mitochondrion] | several | - | gp___ONE____ZERO____ZERO____SEVEN____SIX____EIGHT____FOUR____ZERO____SEVEN__ or gp___ONE____ZERO____ZERO____SEVEN____SEVEN____TWO____ONE____TWO____TWO__ or gp___ONE____ZERO____ZERO____SEVEN____SEVEN____FIVE____ZERO____ZERO____FOUR__ or gp___ONE____ZERO____ZERO____SIX____EIGHT____NINE____TWO____FOUR____SIX__ or gp___ONE____ZERO____ZERO____SEVEN____FIVE____FIVE____NINE____TWO____FIVE__ or gp___ONE____ZERO____ZERO____SEVEN____SEVEN____TWO____FIVE____NINE____EIGHT__ or gp___ONE____ZERO____ZERO____SEVEN____SEVEN____THREE____TWO____ONE____SEVEN__ or gp___ONE____ZERO____ZERO____SEVEN____FIVE____SIX____SEVEN____SIX____NINE__ | -
MNXR143451: Major Facilitator(MFS) TCDB:2.A.1.13.1 | 2 Hydroxybutyrate [cytosol] + L-Lactate [extracellular] ⇌ 2 Hydroxybutyrate [extracellular] + L-Lactate [cytosol] | several | - | gp___ONE____ZERO____ZERO____SEVEN____SEVEN____FIVE____ZERO____ZERO____FOUR__ | -
MNXR141019: 2 hydroxybutyrate cotransport with proton | H+ [extracellular] + 2 Hydroxybutyrate [extracellular] ⇌ H+ [cytosol] + 2 Hydroxybutyrate [cytosol] | several | - | gp___ONE____ZERO____ZERO____SEVEN____SEVEN____TWO____ONE____TWO____TWO__ or gp___ONE____ZERO____ZERO____SEVEN____SIX____EIGHT____FOUR____ZERO____SEVEN__ or gp___ONE____ZERO____ZERO____SEVEN____SEVEN____FIVE____ZERO____ZERO____FOUR__ | -
MNXR143446: Major Facilitator(MFS) TCDB:2.A.1.13.1 | 2 Hydroxybutyrate [extracellular] + Acetoacetate [cytosol] ⇌ 2 Hydroxybutyrate [cytosol] + Acetoacetate [extracellular] | several | - | gp___ONE____ZERO____ZERO____SEVEN____SEVEN____FIVE____ZERO____ZERO____FOUR__ | -
MNXR143447: Major Facilitator(MFS) TCDB:2.A.1.13.1 | 2 Hydroxybutyrate [cytosol] + Pyruvate [extracellular] ⇌ 2 Hydroxybutyrate [extracellular] + Pyruvate [cytosol] | several | - | gp___ONE____ZERO____ZERO____SEVEN____SEVEN____FIVE____ZERO____ZERO____FOUR__ | -
MNXR143448: Major Facilitator(MFS) TCDB:2.A.1.13.1 | 2 Hydroxybutyrate [cytosol] + Acetate [extracellular] ⇌ 2 Hydroxybutyrate [extracellular] + Acetate [cytosol] | several | - | gp___ONE____ZERO____ZERO____SEVEN____SEVEN____FIVE____ZERO____ZERO____FOUR__ | -
MNXR143449: Major Facilitator(MFS) TCDB:2.A.1.13.1 | Formate [extracellular] + 2 Hydroxybutyrate [cytosol] ⇌ Formate [cytosol] + 2 Hydroxybutyrate [extracellular] | several | - | gp___ONE____ZERO____ZERO____SEVEN____SEVEN____FIVE____ZERO____ZERO____FOUR__ | -
MNXR143450: Major Facilitator(MFS) TCDB:2.A.1.13.1 | Propionate (n-C3:0) [extracellular] + 2 Hydroxybutyrate [cytosol] ⇌ 2 Hydroxybutyrate [extracellular] + Propionate (n-C3:0) [cytosol] | several | - | gp___ONE____ZERO____ZERO____SEVEN____SEVEN____FIVE____ZERO____ZERO____FOUR__ | -
MNXR143452: Major Facilitator(MFS) TCDB:2.A.1.13.1 | 2 Hydroxybutyrate [cytosol] + Butyrate (n-C4:0) [extracellular] ⇌ 2 Hydroxybutyrate [extracellular] + Butyrate (n-C4:0) [cytosol] | several | - | gp___ONE____ZERO____ZERO____SEVEN____SEVEN____FIVE____ZERO____ZERO____FOUR__ | -
MNXR143453: Major Facilitator(MFS) TCDB:2.A.1.13.1 | 2 Hydroxybutyrate [cytosol] + Retinoate [extracellular] ⇌ 2 Hydroxybutyrate [extracellular] + Retinoate [cytosol] | several | - | gp___ONE____ZERO____ZERO____SEVEN____SEVEN____FIVE____ZERO____ZERO____FOUR__ | -
MNXR143454: Major Facilitator(MFS) TCDB:2.A.1.13.1 | 2 Hydroxybutyrate [cytosol] + 2-Oxoglutarate [extracellular] ⇌ 2 Hydroxybutyrate [extracellular] + 2-Oxoglutarate [cytosol] | several | - | gp___ONE____ZERO____ZERO____SEVEN____SEVEN____FIVE____ZERO____ZERO____FOUR__ | -
MNXR143455: Major Facilitator(MFS) TCDB:2.A.1.13.1 | (R)-3-Hydroxybutanoate [extracellular] + 2 Hydroxybutyrate [cytosol] ⇌ (R)-3-Hydroxybutanoate [cytosol] + 2 Hydroxybutyrate [extracellular] | several | - | gp___ONE____ZERO____ZERO____SEVEN____SEVEN____FIVE____ZERO____ZERO____FOUR__ | -
MNXR106002: Major Facilitator(MFS) TCDB:2.A.1.13.1 | (R)-3-Hydroxybutanoate [cytosol] + Pyruvate [extracellular] ⇌ (R)-3-Hydroxybutanoate [extracellular] + Pyruvate [cytosol] | several | - | gp___ONE____ZERO____ZERO____SEVEN____SEVEN____FIVE____ZERO____ZERO____FOUR__ | -
MNXR106010: Major Facilitator(MFS) TCDB:2.A.1.13.1 | 2-Oxoglutarate [extracellular] + (R)-3-Hydroxybutanoate [cytosol] ⇌ 2-Oxoglutarate [cytosol] + (R)-3-Hydroxybutanoate [extracellular] | several | - | gp___ONE____ZERO____ZERO____SEVEN____SEVEN____FIVE____ZERO____ZERO____FOUR__ | -
MNXR106017: Major Facilitator(MFS) TCDB:2.A.1.13.1 | Acetate [extracellular] + (R)-3-Hydroxybutanoate [cytosol] ⇌ Acetate [cytosol] + (R)-3-Hydroxybutanoate [extracellular] | several | - | gp___ONE____ZERO____ZERO____SEVEN____SEVEN____FIVE____ZERO____ZERO____FOUR__ | -
MNXR106022: Major Facilitator(MFS) TCDB:2.A.1.13.1 | (R)-3-Hydroxybutanoate [cytosol] + Formate [extracellular] ⇌ (R)-3-Hydroxybutanoate [extracellular] + Formate [cytosol] | several | - | gp___ONE____ZERO____ZERO____SEVEN____SEVEN____FIVE____ZERO____ZERO____FOUR__ | -
MNXR106026: Major Facilitator(MFS) TCDB:2.A.1.13.1 | Propionate (n-C3:0) [extracellular] + (R)-3-Hydroxybutanoate [cytosol] ⇌ Propionate (n-C3:0) [cytosol] + (R)-3-Hydroxybutanoate [extracellular] | several | - | gp___ONE____ZERO____ZERO____SEVEN____SEVEN____FIVE____ZERO____ZERO____FOUR__ | -
MNXR106028: Major Facilitator(MFS) TCDB:2.A.1.13.1 | Acetoacetate [extracellular] + (R)-3-Hydroxybutanoate [cytosol] ⇌ Acetoacetate [cytosol] + (R)-3-Hydroxybutanoate [extracellular] | several | - | gp___ONE____ZERO____ZERO____SEVEN____SEVEN____FIVE____ZERO____ZERO____FOUR__ | -
MNXR106031: Major Facilitator(MFS) TCDB:2.A.1.13.1 | (R)-3-Hydroxybutanoate [cytosol] + L-Lactate [extracellular] ⇌ (R)-3-Hydroxybutanoate [extracellular] + L-Lactate [cytosol] | several | - | gp___ONE____ZERO____ZERO____SEVEN____SEVEN____FIVE____ZERO____ZERO____FOUR__ | -
MNXR106033: Major Facilitator(MFS) TCDB:2.A.1.13.1 | Butyrate (n-C4:0) [extracellular] + (R)-3-Hydroxybutanoate [cytosol] ⇌ Butyrate (n-C4:0) [cytosol] + (R)-3-Hydroxybutanoate [extracellular] | several | - | gp___ONE____ZERO____ZERO____SEVEN____SEVEN____FIVE____ZERO____ZERO____FOUR__ | -
MNXR106034: Major Facilitator(MFS) TCDB:2.A.1.13.1 | (R)-3-Hydroxybutanoate [cytosol] + Retinoate [extracellular] ⇌ (R)-3-Hydroxybutanoate [extracellular] + Retinoate [cytosol] | several | - | gp___ONE____ZERO____ZERO____SEVEN____SEVEN____FIVE____ZERO____ZERO____FOUR__ | -
MNXR105986: Major Facilitator(MFS) TCDB:2.A.1.13.1 | Acetoacetate [cytosol] + Retinoate [extracellular] ⇌ Acetoacetate [extracellular] + Retinoate [cytosol] | several | - | gp___ONE____ZERO____ZERO____SEVEN____SEVEN____FIVE____ZERO____ZERO____FOUR__ | -
MNXR106001: Major Facilitator(MFS) TCDB:2.A.1.13.1 | Pyruvate [extracellular] + Retinoate [cytosol] ⇌ Pyruvate [cytosol] + Retinoate [extracellular] | several | - | gp___ONE____ZERO____ZERO____SEVEN____SEVEN____FIVE____ZERO____ZERO____FOUR__ | -
MNXR103387: Pyruvate Transport by Smct1 | Pyruvate [extracellular] + Sodium [extracellular] ⇌ Sodium [cytosol] + Pyruvate [cytosol] | several | - | gp___ONE____ZERO____ZERO____SEVEN____SEVEN____THREE____TWO____ONE____SEVEN__ | -
MNXR103385: Pyruvate transport in via proton symport | Pyruvate [extracellular] + H+ [extracellular] ⇌ Pyruvate [cytosol] + H+ [cytosol] | several | - | gp___ONE____ZERO____ZERO____SEVEN____SEVEN____TWO____ONE____TWO____TWO__ or gp___ONE____ZERO____ZERO____SEVEN____SIX____EIGHT____FOUR____ZERO____SEVEN__ or gp___ONE____ZERO____ZERO____SEVEN____SEVEN____FIVE____ZERO____ZERO____FOUR__ | -
MNXR103385~: Pyruvate mitochondrial transport via proton symport | H+ [cytosol] + Pyruvate [cytosol] → H+ [mitochondrion] + Pyruvate [mitochondrion] | several | - | gp___ONE____ZERO____ZERO____SEVEN____SEVEN____FIVE____ZERO____ZERO____FOUR__ | -
MNXR103385~~: Pyruvate peroxisomal transport via proton symport | H+ [cytosol] + Pyruvate [cytosol] ⇌ H+ [compartment x] + Pyruvate [compartment x] | several | - | gp___ONE____ZERO____ZERO____SEVEN____SEVEN____FIVE____ZERO____ZERO____FOUR__ or gp___ONE____ZERO____ZERO____SEVEN____SIX____EIGHT____FOUR____ZERO____SEVEN__ | -
MNXR105475: Major Facilitator(MFS) TCDB:2.A.1.13.1 | Acetoacetate [cytosol] + Pyruvate [extracellular] ⇌ Pyruvate [cytosol] + Acetoacetate [extracellular] | several | - | gp___ONE____ZERO____ZERO____SEVEN____SEVEN____FIVE____ZERO____ZERO____FOUR__ | -
MNXR105996: Major Facilitator(MFS) TCDB:2.A.1.13.1 | Pyruvate [extracellular] + Acetate [cytosol] ⇌ Pyruvate [cytosol] + Acetate [extracellular] | several | - | gp___ONE____ZERO____ZERO____SEVEN____SEVEN____FIVE____ZERO____ZERO____FOUR__ | -
MNXR105997: Major Facilitator (Mfs) Tcdb:2.A.1.13.1 | Formate [cytosol] + Pyruvate [extracellular] ⇌ Formate [extracellular] + Pyruvate [cytosol] | several | - | gp___ONE____ZERO____ZERO____SEVEN____SEVEN____FIVE____ZERO____ZERO____FOUR__ | -
MNXR105998: Major Facilitator(MFS) TCDB:2.A.1.13.1 | Propionate (n-C3:0) [cytosol] + Pyruvate [extracellular] ⇌ Propionate (n-C3:0) [extracellular] + Pyruvate [cytosol] | several | - | gp___ONE____ZERO____ZERO____SEVEN____SEVEN____FIVE____ZERO____ZERO____FOUR__ | -
MNXR105999: Major Facilitator(MFS) TCDB:2.A.1.13.1 | Pyruvate [extracellular] + L-Lactate [cytosol] ⇌ Pyruvate [cytosol] + L-Lactate [extracellular] | several | - | gp___ONE____ZERO____ZERO____SEVEN____SEVEN____FIVE____ZERO____ZERO____FOUR__ | -
MNXR106014: Major Facilitator(MFS) TCDB:2.A.1.13.1 | Acetate [extracellular] + L-Lactate [cytosol] ⇌ Acetate [cytosol] + L-Lactate [extracellular] | several | - | gp___ONE____ZERO____ZERO____SEVEN____SEVEN____FIVE____ZERO____ZERO____FOUR__ | -
MNXR106019: Major Facilitator(MFS) TCDB:2.A.1.13.1 | Formate [extracellular] + L-Lactate [cytosol] ⇌ Formate [cytosol] + L-Lactate [extracellular] | several | - | gp___ONE____ZERO____ZERO____SEVEN____SEVEN____FIVE____ZERO____ZERO____FOUR__ | -
MNXR106023: Major Facilitator(MFS) TCDB:2.A.1.13.1 | L-Lactate [cytosol] + Propionate (n-C3:0) [extracellular] ⇌ L-Lactate [extracellular] + Propionate (n-C3:0) [cytosol] | several | - | gp___ONE____ZERO____ZERO____SEVEN____SEVEN____FIVE____ZERO____ZERO____FOUR__ | -
MNXR106029: Major Facilitator(MFS) TCDB:2.A.1.13.1 | Butyrate (n-C4:0) [cytosol] + L-Lactate [extracellular] ⇌ Butyrate (n-C4:0) [extracellular] + L-Lactate [cytosol] | several | - | gp___ONE____ZERO____ZERO____SEVEN____SEVEN____FIVE____ZERO____ZERO____FOUR__ | -
MNXR106030: Major Facilitator(MFS) TCDB:2.A.1.13.1 | L-Lactate [extracellular] + Retinoate [cytosol] ⇌ L-Lactate [cytosol] + Retinoate [extracellular] | several | - | gp___ONE____ZERO____ZERO____SEVEN____SEVEN____FIVE____ZERO____ZERO____FOUR__ | -
MNXR101277: Major Facilitator(MFS) TCDB:2.A.1.13.1 | L-Lactate [compartment x] + H+ [compartment x] ⇌ L-Lactate [cytosol] + H+ [cytosol] | several | - | gp___ONE____ZERO____ZERO____SEVEN____SEVEN____FIVE____ZERO____ZERO____FOUR__ | -
MNXR106009: Major Facilitator(MFS) TCDB:2.A.1.13.1 | 2-Oxoglutarate [extracellular] + Retinoate [cytosol] ⇌ 2-Oxoglutarate [cytosol] + Retinoate [extracellular] | several | - | gp___ONE____ZERO____ZERO____SEVEN____SEVEN____FIVE____ZERO____ZERO____FOUR__ | -
MNXR106008: Major Facilitator(MFS) TCDB:2.A.1.13.1 | Butyrate (n-C4:0) [cytosol] + 2-Oxoglutarate [extracellular] ⇌ 2-Oxoglutarate [cytosol] + Butyrate (n-C4:0) [extracellular] | several | - | gp___ONE____ZERO____ZERO____SEVEN____SEVEN____FIVE____ZERO____ZERO____FOUR__ | -
MNXR106292: Mitochondrial Carrier (MC) TCDB:2.A.29.2.7 | Phosphate [mitochondrion] + 2-Oxoglutarate [cytosol] → Phosphate [cytosol] + 2-Oxoglutarate [mitochondrion] | several | - | gp___ONE____ZERO____ZERO____SEVEN____SIX____SIX____ONE____NINE____TWO__ | -
MNXR106328: Mitochondrial Carrier (MC) TCDB:2.A.29.2.1 | 2-Oxoglutarate [mitochondrion] + Reduced glutathione [cytosol] ⇌ 2-Oxoglutarate [cytosol] + Reduced glutathione [mitochondrion] | several | - | gp___ONE____ZERO____ZERO____SEVEN____SEVEN____ZERO____FIVE____NINE____EIGHT__ | -
MNXR105402: Mitochondrial Carrier (MC) TCDB:2.A.29.2.7 | Reduced glutathione [cytosol] + Phosphate [mitochondrion] ⇌ Phosphate [cytosol] + Reduced glutathione [mitochondrion] | several | - | gp___ONE____ZERO____ZERO____SEVEN____SIX____SIX____ONE____NINE____TWO__ | -
MNXR96354: Butyrate Transport by Smct1 | Butyrate (n-C4:0) [extracellular] + Sodium [extracellular] ⇌ Butyrate (n-C4:0) [cytosol] + Sodium [cytosol] | several | - | gp___ONE____ZERO____ZERO____SEVEN____SEVEN____THREE____TWO____ONE____SEVEN__ | -
MNXR96352: Butyrate transport (diffusion) | Butyrate (n-C4:0) [extracellular] ⇌ Butyrate (n-C4:0) [cytosol] | several | - | gp___ONE____ZERO____ZERO____SEVEN____SEVEN____FOUR____ZERO____TWO____NINE__ or gp___ONE____ZERO____ZERO____SEVEN____SEVEN____FOUR____NINE____FIVE____ZERO__ or gp___ONE____ZERO____ZERO____SEVEN____SIX____FIVE____ZERO____FIVE____FIVE__ or gp___ONE____ZERO____ZERO____SEVEN____FIVE____TWO____ONE____TWO____NINE__ or gp___ONE____ZERO____ZERO____SEVEN____FIVE____FOUR____ONE____SIX____FOUR__ or gp___ONE____ZERO____ZERO____SEVEN____SIX____NINE____ONE____ZERO____FOUR__ or gp___ONE____ZERO____ZERO____SEVEN____FIVE____TWO____ONE____FOUR____THREE__ or gp___ONE____ZERO____ZERO____SEVEN____SIX____TWO____FIVE____FIVE____THREE__ or gp___ONE____ZERO____ZERO____SEVEN____SIX____FIVE____EIGHT____SIX____FIVE__ or gp___ONE____ZERO____ZERO____SEVEN____SIX____SEVEN____THREE____SEVEN____ZERO__ or gp___ONE____ZERO____ZERO____SEVEN____SIX____ZERO____EIGHT____ONE____TWO__ or gp___ONE____ZERO____ZERO____SEVEN____SIX____ONE____SIX____EIGHT____THREE__ or gp___ONE____ZERO____ZERO____SEVEN____SIX____ONE____NINE____SIX____NINE__ | -
MNXR96353: Butyrate mitochondrial transport via proton symport, reversible | H+ [cytosol] + Butyrate (n-C4:0) [cytosol] ⇌ H+ [mitochondrion] + Butyrate (n-C4:0) [mitochondrion] | several | - | gp___ONE____ZERO____ZERO____SEVEN____SEVEN____FIVE____ZERO____ZERO____FOUR__ | -
MNXR96353~: Butyrate transport via proton symport, reversible | Butyrate (n-C4:0) [extracellular] + H+ [extracellular] ⇌ Butyrate (n-C4:0) [cytosol] + H+ [cytosol] | several | - | gp___ONE____ZERO____ZERO____SEVEN____SEVEN____FIVE____ZERO____ZERO____FOUR__ | -
MNXR106000: Major Facilitator(MFS) TCDB:2.A.1.13.1 | Butyrate (n-C4:0) [cytosol] + Pyruvate [extracellular] ⇌ Butyrate (n-C4:0) [extracellular] + Pyruvate [cytosol] | several | - | gp___ONE____ZERO____ZERO____SEVEN____SEVEN____FIVE____ZERO____ZERO____FOUR__ | -
MNXR106015: Major Facilitator(MFS) TCDB:2.A.1.13.1 | Acetate [extracellular] + Butyrate (n-C4:0) [cytosol] ⇌ Acetate [cytosol] + Butyrate (n-C4:0) [extracellular] | several | - | gp___ONE____ZERO____ZERO____SEVEN____SEVEN____FIVE____ZERO____ZERO____FOUR__ | -
MNXR105982: Major Facilitator(MFS) TCDB:2.A.1.13.1 | Acetate [extracellular] + Acetoacetate [cytosol] ⇌ Acetate [cytosol] + Acetoacetate [extracellular] | several | - | gp___ONE____ZERO____ZERO____SEVEN____SEVEN____FIVE____ZERO____ZERO____FOUR__ | -
MNXR106012: Major Facilitator(MFS) TCDB:2.A.1.13.1 | Acetate [extracellular] + Formate [cytosol] ⇌ Acetate [cytosol] + Formate [extracellular] | several | - | gp___ONE____ZERO____ZERO____SEVEN____SEVEN____FIVE____ZERO____ZERO____FOUR__ | -
MNXR106013: Major Facilitator(MFS) TCDB:2.A.1.13.1 | Acetate [extracellular] + Propionate (n-C3:0) [cytosol] ⇌ Acetate [cytosol] + Propionate (n-C3:0) [extracellular] | several | - | gp___ONE____ZERO____ZERO____SEVEN____SEVEN____FIVE____ZERO____ZERO____FOUR__ | -
MNXR106016: Major Facilitator(MFS) TCDB:2.A.1.13.1 | Acetate [extracellular] + Retinoate [cytosol] ⇌ Acetate [cytosol] + Retinoate [extracellular] | several | - | gp___ONE____ZERO____ZERO____SEVEN____SEVEN____FIVE____ZERO____ZERO____FOUR__ | -
MNXR106021: Major Facilitator(MFS) TCDB:2.A.1.13.1 | Formate [extracellular] + Retinoate [cytosol] ⇌ Formate [cytosol] + Retinoate [extracellular] | several | - | gp___ONE____ZERO____ZERO____SEVEN____SEVEN____FIVE____ZERO____ZERO____FOUR__ | -
MNXR96761: Chloride transport via formate countertransport | Chloride [extracellular] + 2 Formate [cytosol] → Chloride [cytosol] + 2 Formate [extracellular] | several | - | gp___ONE____ZERO____ZERO____SEVEN____FIVE____SEVEN____NINE____ONE____SEVEN__ | -
MNXR105983: Major Facilitator(MFS) TCDB:2.A.1.13.1 | Formate [extracellular] + Acetoacetate [cytosol] ⇌ Acetoacetate [extracellular] + Formate [cytosol] | several | - | gp___ONE____ZERO____ZERO____SEVEN____SEVEN____FIVE____ZERO____ZERO____FOUR__ | -
MNXR96762: Chloride transport via formate countertransport (2:1) | Formate [cytosol] + 2 Chloride [extracellular] → Formate [extracellular] + 2 Chloride [cytosol] | several | - | gp___ONE____ZERO____ZERO____SEVEN____SIX____ZERO____FOUR____ZERO____TWO__ | -
MNXR106018: Major Facilitator(MFS) TCDB:2.A.1.13.1 | Formate [extracellular] + Propionate (n-C3:0) [cytosol] ⇌ Formate [cytosol] + Propionate (n-C3:0) [extracellular] | several | - | gp___ONE____ZERO____ZERO____SEVEN____SEVEN____FIVE____ZERO____ZERO____FOUR__ | -
MNXR103093: Propionate Transport by Smct1 | Sodium [extracellular] + Propionate (n-C3:0) [extracellular] ⇌ Sodium [cytosol] + Propionate (n-C3:0) [cytosol] | several | - | gp___ONE____ZERO____ZERO____SEVEN____SEVEN____THREE____TWO____ONE____SEVEN__ | -
MNXR105984: Major Facilitator(MFS) TCDB:2.A.1.13.1 | Propionate (n-C3:0) [extracellular] + Acetoacetate [cytosol] ⇌ Propionate (n-C3:0) [cytosol] + Acetoacetate [extracellular] | several | - | gp___ONE____ZERO____ZERO____SEVEN____SEVEN____FIVE____ZERO____ZERO____FOUR__ | -
MNXR106024: Major Facilitator(MFS) TCDB:2.A.1.13.1 | Propionate (n-C3:0) [extracellular] + Butyrate (n-C4:0) [cytosol] ⇌ Butyrate (n-C4:0) [extracellular] + Propionate (n-C3:0) [cytosol] | several | - | gp___ONE____ZERO____ZERO____SEVEN____SEVEN____FIVE____ZERO____ZERO____FOUR__ | -
MNXR106025: Major Facilitator(MFS) TCDB:2.A.1.13.1 | Propionate (n-C3:0) [extracellular] + Retinoate [cytosol] ⇌ Propionate (n-C3:0) [cytosol] + Retinoate [extracellular] | several | - | gp___ONE____ZERO____ZERO____SEVEN____SEVEN____FIVE____ZERO____ZERO____FOUR__ | -
MNXR106032: Major Facilitator(MFS) TCDB:2.A.1.13.1 | Butyrate (n-C4:0) [extracellular] + Retinoate [cytosol] ⇌ Butyrate (n-C4:0) [cytosol] + Retinoate [extracellular] | several | - | gp___ONE____ZERO____ZERO____SEVEN____SEVEN____FIVE____ZERO____ZERO____FOUR__ | -
MNXR106020: Major Facilitator(MFS) TCDB:2.A.1.13.1 | Butyrate (n-C4:0) [cytosol] + Formate [extracellular] ⇌ Butyrate (n-C4:0) [extracellular] + Formate [cytosol] | several | - | gp___ONE____ZERO____ZERO____SEVEN____SEVEN____FIVE____ZERO____ZERO____FOUR__ | -
MNXR106027: Major Facilitator(MFS) TCDB:2.A.1.13.1 | Acetoacetate [extracellular] + Butyrate (n-C4:0) [cytosol] ⇌ Acetoacetate [cytosol] + Butyrate (n-C4:0) [extracellular] | several | - | gp___ONE____ZERO____ZERO____SEVEN____SEVEN____FIVE____ZERO____ZERO____FOUR__ | -
MNXR95196: Acetoacetate transport via proton symport | H+ [extracellular] + Acetoacetate [extracellular] ⇌ H+ [cytosol] + Acetoacetate [cytosol] | several | - | gp___ONE____ZERO____ZERO____SEVEN____SEVEN____FIVE____ZERO____ZERO____FOUR__ or gp___ONE____ZERO____ZERO____SEVEN____SIX____EIGHT____FOUR____ZERO____SEVEN__ | -
MNXR95196~: Acetoacetate mitochondrial transport via H+ symport | Acetoacetate [cytosol] + H+ [cytosol] ⇌ Acetoacetate [mitochondrion] + H+ [mitochondrion] | several | - | gp___ONE____ZERO____ZERO____SEVEN____SEVEN____FIVE____ZERO____ZERO____FOUR__ | -
MNXR106267: Mitochondrial Carrier (MC) TCDB:2.A.29.7.2 | Isocitrate [cytosol] + H+ [cytosol] + L-Malate [mitochondrion] → H+ [mitochondrion] + Isocitrate [mitochondrion] + L-Malate [cytosol] | several | - | gp___ONE____ZERO____ZERO____SEVEN____FIVE____ONE____FOUR____FOUR____TWO__ | -
MNXR157457: Folate Transport by ABCa11 | Folate [cytosol] + ATP [cytosol] + H2O [cytosol] → ADP [cytosol] + Folate [extracellular] + H+ [cytosol] + Phosphate [cytosol] | several | - | gp___ONE____ZERO____ZERO____SIX____EIGHT____NINE____TWO____ZERO____EIGHT__ or gp___ONE____ZERO____ZERO____SIX____EIGHT____NINE____TWO____TWO____ZERO__ or gp___ONE____ZERO____ZERO____SIX____EIGHT____TWO____FIVE____THREE____FIVE__ or gp___ONE____ZERO____ZERO____SEVEN____SIX____SIX____SEVEN____FIVE____FOUR__ or gp___ONE____ZERO____ZERO____SEVEN____SEVEN____FOUR____ONE____TWO____ONE__ or gp___ONE____ZERO____ZERO____SEVEN____SIX____ONE____FIVE____ZERO____THREE__ | -
MNXR105408: Folate transport via proton simport | H+ [extracellular] + Folate [extracellular] → H+ [cytosol] + Folate [cytosol] | several | - | gp___ONE____ZERO____ZERO____SEVEN____FIVE____SEVEN____EIGHT____THREE____TWO__ | -
MNXR105408~: Folate Transport via Anion Antiport | Folate [extracellular] + H2O [cytosol] ⇌ Folate [cytosol] + H2O [extracellular] | several | - | gp___ONE____ZERO____ZERO____SIX____EIGHT____NINE____FOUR____ZERO____SEVEN__ | -
MNXR105408~~: Facilitated diffusion | Folate [extracellular] → Folate [cytosol] | several | - | gp___ONE____ZERO____ZERO____SIX____EIGHT____NINE____THREE____THREE____ZERO__ | -
MNXR163371: Zinc (Zn2+)-Iron (Fe2+) Permease (Zip), Tcdb:2.A.53.2.2 | Sulfate [extracellular] + Bicarbonate [cytosol] → Sulfate [cytosol] + Bicarbonate [extracellular] | several | - | gp___ONE____ZERO____THREE____ONE____FIVE____NINE____EIGHT____SIX____ONE__ | -
MNXR96764: Chloride transport via bicarbonate countertransport | Chloride [extracellular] + 2 Bicarbonate [cytosol] → Chloride [cytosol] + 2 Bicarbonate [extracellular] | several | - | gp___ONE____ZERO____ZERO____SEVEN____SIX____FOUR____ZERO____NINE____ONE__ or gp___ONE____ZERO____ZERO____SEVEN____SIX____SEVEN____FOUR____SEVEN____FIVE__ or gp___ONE____ZERO____ZERO____SEVEN____SIX____TWO____NINE____THREE____TWO__ or gp___ONE____ZERO____ZERO____SEVEN____FIVE____SIX____SIX____THREE____THREE__ | -
MNXR138177: Chloride transport via iodide countertransport | 2 I c [cytosol] + Chloride [extracellular] → 2 I c [extracellular] + Chloride [cytosol] | several | - | gp___ONE____ZERO____ZERO____SEVEN____FIVE____SEVEN____NINE____ONE____SEVEN__ | -
MNXR124437: Iodide uniport | I c [extracellular] ⇌ I c [cytosol] | several | - | gp___ONE____ZERO____ZERO____SEVEN____SEVEN____THREE____TWO____ONE____SEVEN__ | -
MNXR124830: Na+ / iodide cotransport | I c [extracellular] + 2 Sodium [extracellular] ⇌ I c [cytosol] + 2 Sodium [cytosol] | several | - | gp___ONE____ZERO____ZERO____SEVEN____FIVE____THREE____SIX____ZERO____FOUR__ | -
MNXR96768: Chloride transport via hydroxide countertransport (2:1) | 2 Chloride [extracellular] + Hydroxide ion HO [cytosol] → 2 Chloride [cytosol] + Hydroxide ion HO [extracellular] | several | - | gp___ONE____ZERO____ZERO____SEVEN____SIX____ZERO____FOUR____ZERO____TWO__ | -
MNXR154694: Hydroxyprogesterone Transport, Antiport | 20alpha-Hydroxyprogesterone [extracellular] + Hydroxide ion HO [cytosol] ⇌ Hydroxide ion HO [extracellular] + 20alpha-Hydroxyprogesterone [cytosol] | several | - | gp___ONE____ZERO____ZERO____SIX____EIGHT____NINE____FOUR____ZERO____SEVEN__ | -
MNXR159691: Transport by Rfc into Extracellular Space | 5,10-Methylenetetrahydrofolate [extracellular] + Hydroxide ion HO [cytosol] ⇌ 5,10-Methylenetetrahydrofolate [cytosol] + Hydroxide ion HO [extracellular] | several | - | gp___ONE____ZERO____ZERO____SIX____EIGHT____NINE____FOUR____ZERO____SEVEN__ | -
MNXR162805: Transport of Trans-4-Coumarate, Extracellular | Trans 4 Hydroxycinnamate [cytosol] + Hydroxide ion HO [extracellular] ⇌ Trans 4 Hydroxycinnamate [extracellular] + Hydroxide ion HO [cytosol] | several | - | gp___ONE____ZERO____ZERO____SEVEN____SIX____NINE____ONE____SEVEN____ONE__ | -
MNXR159690: Transport by ABCa11 into Extracellular Space | ATP [cytosol] + H2O [cytosol] + 5,10-Methylenetetrahydrofolate [cytosol] → 5,10-Methylenetetrahydrofolate [extracellular] + ADP [cytosol] + H+ [cytosol] + Phosphate [cytosol] | several | - | gp___ONE____ZERO____ZERO____SIX____EIGHT____NINE____TWO____ZERO____EIGHT__ or gp___ONE____ZERO____ZERO____SIX____EIGHT____NINE____TWO____TWO____ZERO__ or gp___ONE____ZERO____ZERO____SIX____EIGHT____TWO____FIVE____THREE____FIVE__ or gp___ONE____ZERO____ZERO____SEVEN____SIX____SIX____SEVEN____FIVE____FOUR__ or gp___ONE____ZERO____ZERO____SEVEN____SEVEN____FOUR____ONE____TWO____ONE__ or gp___ONE____ZERO____ZERO____SEVEN____SIX____ONE____FIVE____ZERO____THREE__ | -
MNXR101631: Transport by Pcet into Extracellular Space | 5,10-Methylenetetrahydrofolate [extracellular] + H+ [extracellular] → 5,10-Methylenetetrahydrofolate [cytosol] + H+ [cytosol] | several | - | gp___ONE____ZERO____ZERO____SEVEN____FIVE____SEVEN____EIGHT____THREE____TWO__ | -
MNXR101631~: Transport by Folr into Extracellular Space | 5,10-Methylenetetrahydrofolate [extracellular] → 5,10-Methylenetetrahydrofolate [cytosol] | several | - | gp___ONE____ZERO____ZERO____SIX____EIGHT____NINE____THREE____THREE____ZERO__ | -
MNXR155355: Carnitine Transport by Atb0 | Chloride [extracellular] + L-Carnitine [extracellular] + 2 Sodium [extracellular] → Chloride [cytosol] + L-Carnitine [cytosol] + 2 Sodium [cytosol] | several | - | gp___ONE____ZERO____ZERO____SEVEN____FIVE____ONE____ONE____NINE____FOUR__ | -
CARN140t: Tetradecanoyl-l-carnitine:carnitine antiport (Cytosol to mitochondira) | L-Carnitine [mitochondrion] + Tetradecanoyl carnitine [cytosol] ⇌ L-Carnitine [cytosol] + Tetradecanoyl carnitine [mitochondrion] | several | - | gp___ONE____ZERO____ZERO____SEVEN____SEVEN____THREE____TWO____ZERO____FOUR__ or gp___ONE____ZERO____ZERO____SEVEN____SIX____THREE____TWO____ZERO____THREE__ or gp___ONE____ZERO____ZERO____SEVEN____SIX____FIVE____ZERO____ZERO____ZERO__ or gp___ONE____ZERO____ZERO____SEVEN____SIX____SEVEN____FIVE____SEVEN____ONE__ or gp___ONE____ZERO____ZERO____SEVEN____SIX____TWO____ZERO____ONE____NINE__ | -
CARN160t: Hexadecanoyl-l-carnitine:carnitine antiport (Cytosol to mitochondira) | L-Carnitine [mitochondrion] + L-Palmitoylcarnitine [cytosol] ⇌ L-Carnitine [cytosol] + L-Palmitoylcarnitine [mitochondrion] | several | - | gp___ONE____ZERO____ZERO____SEVEN____SIX____FIVE____ZERO____ZERO____ZERO__ | -
MNXR96385: C160 transport into the mitochondria | L-Palmitoylcarnitine [cytosol] ⇌ L-Palmitoylcarnitine [mitochondrion] | several | - | gp___ONE____ZERO____ZERO____SEVEN____SIX____FIVE____ZERO____ZERO____ZERO__ | -
CARN180t: Octadecanoyl-l-carnitine:carnitine antiport (Cytosol to mitochondira) | L-Carnitine [mitochondrion] + Stearoylcarnitine [cytosol] ⇌ L-Carnitine [cytosol] + Stearoylcarnitine [mitochondrion] | several | - | gp___ONE____ZERO____ZERO____SEVEN____SEVEN____THREE____TWO____ZERO____FOUR__ or gp___ONE____ZERO____ZERO____SEVEN____SIX____THREE____TWO____ZERO____THREE__ or gp___ONE____ZERO____ZERO____SEVEN____SIX____FIVE____ZERO____ZERO____ZERO__ or gp___ONE____ZERO____ZERO____SEVEN____SIX____SEVEN____FIVE____SEVEN____ONE__ or gp___ONE____ZERO____ZERO____SEVEN____SIX____TWO____ZERO____ONE____NINE__ | -
CARN1819Zt: (9Z)-octadecenoyl-l-carnitine:carnitine antiport (Cytosol to mitochondira) | L-Carnitine [mitochondrion] + Octadecenoyl carnitine [cytosol] ⇌ L-Carnitine [cytosol] + Octadecenoyl carnitine [mitochondrion] | several | - | gp___ONE____ZERO____ZERO____SEVEN____SIX____FIVE____ZERO____ZERO____ZERO__ | -
CARN1829Z12Zt: (9Z,12Z)-octadecadienoyl-l-carnitine:carnitine antiport (Cytosol to mitochondira) | L-Carnitine [mitochondrion] + Linoleyl carnitine [cytosol] ⇌ L-Carnitine [cytosol] + Linoleyl carnitine [mitochondrion] | several | - | gp___ONE____ZERO____ZERO____SEVEN____SEVEN____THREE____TWO____ZERO____FOUR__ or gp___ONE____ZERO____ZERO____SEVEN____SIX____THREE____TWO____ZERO____THREE__ or gp___ONE____ZERO____ZERO____SEVEN____SIX____FIVE____ZERO____ZERO____ZERO__ or gp___ONE____ZERO____ZERO____SEVEN____SIX____SEVEN____FIVE____SEVEN____ONE__ or gp___ONE____ZERO____ZERO____SEVEN____SIX____TWO____ZERO____ONE____NINE__ | -